657316.3 (emmamglass/PATHGENN): D-Alanine metabolism
Organism: Megamonas hypermegale ART12/1
3 reactions and 5 genes.
The model file names no subsystems; reactions are grouped by the subsystem or pathway that their identifiers have in BiGG, VMH, KEGG or MetaCyc, so a group may be only a fragment of its pathway.
Identifiers like mfun:GXM21_11410 are KEGG genes, often of other species, which seem to stand in for this genome's matching genes.

reaction | equation | compartment | EC | gene rule | PMID
ALAR | L-Alanine <-> D-Alanine | cytosol | 5.1.1.1 | mfun:GXM21_11410 | -
ALAALAr | ATP + 2 D-Alanine -> Ala-Ala + ADP + Phosphate + H+ | cytosol | 6.3.2.4 | mhg:MHY_14390 or mfun:GXM21_04295 or gme:Gmet_0415 | -
D-Alanine Aminotransferase | 2-Oxoglutarate + D-Alanine <-> Pyruvate + D-Glutamate | cytosol | 2.6.1.21 | mhg:MHY_26270 | -

Genes: mfun:GXM21_11410, mhg:MHY_14390, mfun:GXM21_04295, gme:Gmet_0415, mhg:MHY_26270